One subsystem of KBase model GCF_000224985.1, a genome-scale metabolic model of Ligilactobacillus ruminis ATCC 27782: 8 reactions and 8 genes.
The model file names no subsystems; reactions are grouped by the subsystem or pathway that their identifiers have in BiGG, VMH, KEGG or MetaCyc, so a group may be only a fragment of its pathway.

1. Nicotinamide amidohydrolase, EC 3.5.1.19, 3.5.1.4
   H2O + Nicotinamide -> NH3 + Niacin  (cytosol)
   Genes: LRC_RS01465

2. Nicotinate D-ribonucleotide:diphosphate phosphoribosyltransferase, EC 2.4.2.11
   PPi + Nicotinate ribonucleotide <-> PRPP + Niacin  (cytosol)
   Genes: LRC_RS00365

3. Nicotinate-nucleotide:pyrophosphate phosphoribosyltransferase (carboxylating), EC 2.4.2.19
   H+ + PRPP + Quinolinate -> CO2 + PPi + Nicotinate ribonucleotide  (cytosol)
   Genes: nadC

4. ATP:nicotinamide-nucleotide adenylyltransferase, EC 2.7.7.1, 2.7.7.18
   ATP + Nicotinate ribonucleotide <-> PPi + Deamido-NAD  (cytosol)
   Genes: LRC_RS05655

5. deamido-NAD+:ammonia ligase (AMP-forming), EC 6.3.1.5, 6.3.5.1
   ATP + NH3 + Deamido-NAD -> NAD + PPi + AMP + 2 H+  (cytosol)
   Genes: nadE

6. ATP:NAD+ 2'-phosphotransferase, EC 2.7.1.23
   ATP + NAD <-> NADP + ADP + H+  (cytosol)
   Genes: LRC_RS04200

7. L-aspartate:oxygen oxidoreductase, EC 1.4.3.16
   O2 + L-Aspartate -> H2O2 + H+ + Iminoaspartate  (cytosol)
   Genes: LRC_RS02880

8. glycerone phosphate:iminosuccinate alkyltransferase (cyclizing), EC 2.5.1.72
   Glycerone-phosphate + Iminoaspartate -> 2 H2O + Phosphate + Quinolinate  (cytosol)
   Genes: nadA

Subsystem: Nicotinate and nicotinamide metabolism